ecHuman-isozyme (HanhanXioyoge/ECOMAP): Reactions with no subsystem (part 49 of 103)
Organism: Homo sapiens
23914 reactions and 2328 genes.

11666. MAR03416_EXP_1, EC 4.2.1.17, 1.1.1.35, 1.1.1.211, 1.3.8.7, 1.3.8.8, 1.3.8.9, 2.3.1.16
   (11Z)-docosenoyl-CoA + 10 CoA + 9 FAD + 10 H2O + 10 NAD+ → 11 acetyl-CoA + 9 FADH2 + 10 H+ + 10 NADH  (mitochondria)
   Genes: ACAA1

11667. MAR03416_EXP_10, EC 4.2.1.17, 1.1.1.35, 1.1.1.211, 1.3.8.7, 1.3.8.8, 1.3.8.9, 2.3.1.16
   (11Z)-docosenoyl-CoA + 10 CoA + 9 FAD + 10 H2O + 10 NAD+ → 11 acetyl-CoA + 9 FADH2 + 10 H+ + 10 NADH  (mitochondria)
   Genes: ACAA2

11668. MAR03416_EXP_11, EC 4.2.1.17, 1.1.1.35, 1.1.1.211, 1.3.8.7, 1.3.8.8, 1.3.8.9, 2.3.1.16
   (11Z)-docosenoyl-CoA + 10 CoA + 9 FAD + 10 H2O + 10 NAD+ → 11 acetyl-CoA + 9 FADH2 + 10 H+ + 10 NADH  (mitochondria)
   Genes: ACAD9

11669. MAR03416_EXP_2, EC 4.2.1.17, 1.1.1.35, 1.1.1.211, 1.3.8.7, 1.3.8.8, 1.3.8.9, 2.3.1.16
   (11Z)-docosenoyl-CoA + 10 CoA + 9 FAD + 10 H2O + 10 NAD+ → 11 acetyl-CoA + 9 FADH2 + 10 H+ + 10 NADH  (mitochondria)
   Genes: HSD17B10

11670. MAR03416_EXP_3, EC 4.2.1.17, 1.1.1.35, 1.1.1.211, 1.3.8.7, 1.3.8.8, 1.3.8.9, 2.3.1.16
   (11Z)-docosenoyl-CoA + 10 CoA + 9 FAD + 10 H2O + 10 NAD+ → 11 acetyl-CoA + 9 FADH2 + 10 H+ + 10 NADH  (mitochondria)
   Genes: ACADVL

11671. MAR03416_EXP_4, EC 4.2.1.17, 1.1.1.35, 1.1.1.211, 1.3.8.7, 1.3.8.8, 1.3.8.9, 2.3.1.16
   (11Z)-docosenoyl-CoA + 10 CoA + 9 FAD + 10 H2O + 10 NAD+ → 11 acetyl-CoA + 9 FADH2 + 10 H+ + 10 NADH  (mitochondria)
   Genes: HADHA

11672. MAR03416_EXP_5, EC 4.2.1.17, 1.1.1.35, 1.1.1.211, 1.3.8.7, 1.3.8.8, 1.3.8.9, 2.3.1.16
   (11Z)-docosenoyl-CoA + 10 CoA + 9 FAD + 10 H2O + 10 NAD+ → 11 acetyl-CoA + 9 FADH2 + 10 H+ + 10 NADH  (mitochondria)
   Genes: ACADL

11673. MAR03416_EXP_6, EC 4.2.1.17, 1.1.1.35, 1.1.1.211, 1.3.8.7, 1.3.8.8, 1.3.8.9, 2.3.1.16
   (11Z)-docosenoyl-CoA + 10 CoA + 9 FAD + 10 H2O + 10 NAD+ → 11 acetyl-CoA + 9 FADH2 + 10 H+ + 10 NADH  (mitochondria)
   Genes: ACADM

11674. MAR03416_EXP_7, EC 4.2.1.17, 1.1.1.35, 1.1.1.211, 1.3.8.7, 1.3.8.8, 1.3.8.9, 2.3.1.16
   (11Z)-docosenoyl-CoA + 10 CoA + 9 FAD + 10 H2O + 10 NAD+ → 11 acetyl-CoA + 9 FADH2 + 10 H+ + 10 NADH  (mitochondria)
   Genes: ECHS1

11675. MAR03416_EXP_8, EC 4.2.1.17, 1.1.1.35, 1.1.1.211, 1.3.8.7, 1.3.8.8, 1.3.8.9, 2.3.1.16
   (11Z)-docosenoyl-CoA + 10 CoA + 9 FAD + 10 H2O + 10 NAD+ → 11 acetyl-CoA + 9 FADH2 + 10 H+ + 10 NADH  (mitochondria)
   Genes: HADHB

11676. MAR03416_EXP_9, EC 4.2.1.17, 1.1.1.35, 1.1.1.211, 1.3.8.7, 1.3.8.8, 1.3.8.9, 2.3.1.16
   (11Z)-docosenoyl-CoA + 10 CoA + 9 FAD + 10 H2O + 10 NAD+ → 11 acetyl-CoA + 9 FADH2 + 10 H+ + 10 NADH  (mitochondria)
   Genes: HADH

11677. (reversible), EC 2.3.1.7
   L-carnitine + linolenoyl-CoA → CoA + octadecatrienoylcarnitine  (mitochondria)
   Genes: CRAT

11678. MAR02713_EXP_1, EC 2.3.1.7
   CoA + octadecatrienoylcarnitine → L-carnitine + linolenoyl-CoA  (mitochondria)
   Genes: CRAT

11679. (reversible), EC 2.3.1.7
   L-carnitine + linolenoyl-CoA → CoA + octadecatrienoylcarnitine  (mitochondria)
   Genes: CPT2

11680. MAR02713_EXP_2, EC 2.3.1.7
   CoA + octadecatrienoylcarnitine → L-carnitine + linolenoyl-CoA  (mitochondria)
   Genes: CPT2

11681. MAR02716_EXP_1, EC 2.3.1.7
   (6Z,9Z,12Z,15Z)-octadecatetraenoyl-CoA + L-carnitine → (6Z,9Z,12Z,15Z)-octadecatetraenoylcarnitine + CoA  (mitochondria)
   Genes: CRAT

11682. (reversible), EC 2.3.1.7
   (6Z,9Z,12Z,15Z)-octadecatetraenoylcarnitine + CoA → (6Z,9Z,12Z,15Z)-octadecatetraenoyl-CoA + L-carnitine  (mitochondria)
   Genes: CRAT

11683. Beta Oxidation of Fatty Acid, EC 4.2.1.74
   (6Z,9Z,12Z,15Z)-octadecatetraenoyl-CoA + 5 CoA + FAD + 5 H2O + 5 NAD+ → 5 acetyl-CoA + FADH2 + 5 H+ + 5 NADH + octanoyl-CoA  (mitochondria)
   Genes: ACADM

11684. Beta Oxidation of Fatty Acid, EC 4.2.1.74
   (6Z,9Z,12Z,15Z)-octadecatetraenoyl-CoA + 5 CoA + FAD + 5 H2O + 5 NAD+ → 5 acetyl-CoA + FADH2 + 5 H+ + 5 NADH + octanoyl-CoA  (mitochondria)
   Genes: ACADS

11685. MAR02716_EXP_2, EC 2.3.1.7
   (6Z,9Z,12Z,15Z)-octadecatetraenoyl-CoA + L-carnitine → (6Z,9Z,12Z,15Z)-octadecatetraenoylcarnitine + CoA  (mitochondria)
   Genes: CPT2

11686. (reversible), EC 2.3.1.7
   (6Z,9Z,12Z,15Z)-octadecatetraenoylcarnitine + CoA → (6Z,9Z,12Z,15Z)-octadecatetraenoyl-CoA + L-carnitine  (mitochondria)
   Genes: CPT2

11687. Fatty Acid Beta Oxidation (C18:4->C16:4), Mitochondrial
   (6Z,9Z,12Z,15Z)-octadecatetraenoyl-CoA + CoA + FAD + H2O + NAD+ → acetyl-CoA + FADH2 + H+ + NADH + 4,7,10,13-Hexadecatetraenoyl Coenzyme A  (mitochondria)
   Genes: ACADVL and HADHA and HADHB

11688. Fatty Acid Beta Oxidation (C16:4->C16:5), Mitochondrial
   FAD + 4,7,10,13-Hexadecatetraenoyl Coenzyme A → FADH2 + 2,4,7,10,13-Hexadecapentaenoyl Coenzyme A  (mitochondria)
   Genes: ACADVL

11689. Fatty Acid Beta Oxidation (C16:5->C16:4), Mitochondrial
   H+ + NADPH + 2,4,7,10,13-Hexadecapentaenoyl Coenzyme A → NADP+ + 3,7,10,13-Hexadecatetraenoyl Coenzyme A  (mitochondria)
   Genes: DECR1

11690. Isomerization (C16:4), Mitochondrial
   3,7,10,13-Hexadecatetraenoyl Coenzyme A → 2,7,10,13-Hexadecatetraenoyl Coenzyme A  (mitochondria)
   Genes: ECI1

11691. Fatty Acid Beta Oxidation (C16:4->C14:3), Mitochondrial
   CoA + H2O + NAD+ + 2,7,10,13-Hexadecatetraenoyl Coenzyme A → acetyl-CoA + H+ + NADH + 5,8,11-Tetradecatrienoyl Coenzyme A  (mitochondria)
   Genes: HADHA and HADHB

11692. Fatty Acid Beta Oxidation (C14:3->C12:3), Mitochondrial
   CoA + FAD + H2O + NAD+ + 5,8,11-Tetradecatrienoyl Coenzyme A → acetyl-CoA + FADH2 + H+ + NADH + 3,6,9-Dodecatrienoyl Coenzyme A  (mitochondria)
   Genes: ACADVL and HADHA and HADHB

11693. Isomerization (C12:3), Mitochondrial
   3,6,9-Dodecatrienoyl Coenzyme A → 2,6,9-Dodecatrienoyl Coenzyme A  (mitochondria)
   Genes: ECI1

11694. Fatty Acid Beta Oxidation (C12:3->C10:2), Mitochondrial
   CoA + H2O + NAD+ + 2,6,9-Dodecatrienoyl Coenzyme A → acetyl-CoA + H+ + NADH + 4,7-Decadienoyl Coenzyme A  (mitochondria)
   Genes: ECHS1 and HADH and ACAA2

11695. Fatty Acid Beta Oxidation (C10:2->C10:3), Mitochondrial
   FAD + 4,7-Decadienoyl Coenzyme A → FADH2 + 2,4,7-Decatrienoyl Coenzyme A  (mitochondria)
   Genes: ACADM

11696. Fatty Acid Beta Oxidation (C10:3->C10:2), Mitochondrial
   H+ + NADPH + 2,4,7-Decatrienoyl Coenzyme A → NADP+ + 3,7-Decadienoyl Coenzyme A  (mitochondria)
   Genes: DECR1

11697. Isomerization (C10:2), Mitochondrial
   3,7-Decadienoyl Coenzyme A → 2,7-Decadienoyl Coenzyme A  (mitochondria)
   Genes: ECI1

11698. Fatty Acid Beta Oxidation (C10:2->C8:1), Mitochondrial
   CoA + H2O + NAD+ + 2,7-Decadienoyl Coenzyme A → acetyl-CoA + H+ + NADH + 5-Octenoyl Coenzyme A  (mitochondria)
   Genes: ECHS1 and HADH and ACAA2

11699. Fatty Acid Beta Oxidation (C8:1->C6:1), Mitochondrial
   CoA + FAD + H2O + NAD+ + 5-Octenoyl Coenzyme A → acetyl-CoA + FADH2 + H+ + NADH + 3-Hexenoyl Coenzyme A  (mitochondria)
   Genes: ACADM and ECHS1 and HADH and ACAA2

11700. Isomerization (C6:1), Mitochondrial
   3-Hexenoyl Coenzyme A → (2E)-hexenoyl-CoA  (mitochondria)
   Genes: ECI1

11701. MAR09719_EXP_1, EC 4.2.1.17, 1.1.1.35, 1.1.1.211, 1.3.8.7, 1.3.8.8, 1.3.8.9, 2.3.1.16
   (6Z,9Z,12Z,15Z)-octadecatetraenoyl-CoA + 8 CoA + 4 FAD + 8 H2O + 8 NAD+ → 9 acetyl-CoA + 4 FADH2 + 8 H+ + 8 NADH  (mitochondria)
   Genes: ACAA1

11702. MAR09719_EXP_10, EC 4.2.1.17, 1.1.1.35, 1.1.1.211, 1.3.8.7, 1.3.8.8, 1.3.8.9, 2.3.1.16
   (6Z,9Z,12Z,15Z)-octadecatetraenoyl-CoA + 8 CoA + 4 FAD + 8 H2O + 8 NAD+ → 9 acetyl-CoA + 4 FADH2 + 8 H+ + 8 NADH  (mitochondria)
   Genes: ACAA2

11703. MAR09719_EXP_11, EC 4.2.1.17, 1.1.1.35, 1.1.1.211, 1.3.8.7, 1.3.8.8, 1.3.8.9, 2.3.1.16
   (6Z,9Z,12Z,15Z)-octadecatetraenoyl-CoA + 8 CoA + 4 FAD + 8 H2O + 8 NAD+ → 9 acetyl-CoA + 4 FADH2 + 8 H+ + 8 NADH  (mitochondria)
   Genes: ACAD9

11704. MAR09719_EXP_2, EC 4.2.1.17, 1.1.1.35, 1.1.1.211, 1.3.8.7, 1.3.8.8, 1.3.8.9, 2.3.1.16
   (6Z,9Z,12Z,15Z)-octadecatetraenoyl-CoA + 8 CoA + 4 FAD + 8 H2O + 8 NAD+ → 9 acetyl-CoA + 4 FADH2 + 8 H+ + 8 NADH  (mitochondria)
   Genes: HSD17B10

11705. MAR09719_EXP_3, EC 4.2.1.17, 1.1.1.35, 1.1.1.211, 1.3.8.7, 1.3.8.8, 1.3.8.9, 2.3.1.16
   (6Z,9Z,12Z,15Z)-octadecatetraenoyl-CoA + 8 CoA + 4 FAD + 8 H2O + 8 NAD+ → 9 acetyl-CoA + 4 FADH2 + 8 H+ + 8 NADH  (mitochondria)
   Genes: ACADVL

11706. MAR09719_EXP_4, EC 4.2.1.17, 1.1.1.35, 1.1.1.211, 1.3.8.7, 1.3.8.8, 1.3.8.9, 2.3.1.16
   (6Z,9Z,12Z,15Z)-octadecatetraenoyl-CoA + 8 CoA + 4 FAD + 8 H2O + 8 NAD+ → 9 acetyl-CoA + 4 FADH2 + 8 H+ + 8 NADH  (mitochondria)
   Genes: HADHA

11707. MAR09719_EXP_5, EC 4.2.1.17, 1.1.1.35, 1.1.1.211, 1.3.8.7, 1.3.8.8, 1.3.8.9, 2.3.1.16
   (6Z,9Z,12Z,15Z)-octadecatetraenoyl-CoA + 8 CoA + 4 FAD + 8 H2O + 8 NAD+ → 9 acetyl-CoA + 4 FADH2 + 8 H+ + 8 NADH  (mitochondria)
   Genes: ACADL

11708. MAR09719_EXP_6, EC 4.2.1.17, 1.1.1.35, 1.1.1.211, 1.3.8.7, 1.3.8.8, 1.3.8.9, 2.3.1.16
   (6Z,9Z,12Z,15Z)-octadecatetraenoyl-CoA + 8 CoA + 4 FAD + 8 H2O + 8 NAD+ → 9 acetyl-CoA + 4 FADH2 + 8 H+ + 8 NADH  (mitochondria)
   Genes: ACADM

11709. MAR09719_EXP_7, EC 4.2.1.17, 1.1.1.35, 1.1.1.211, 1.3.8.7, 1.3.8.8, 1.3.8.9, 2.3.1.16
   (6Z,9Z,12Z,15Z)-octadecatetraenoyl-CoA + 8 CoA + 4 FAD + 8 H2O + 8 NAD+ → 9 acetyl-CoA + 4 FADH2 + 8 H+ + 8 NADH  (mitochondria)
   Genes: ECHS1

11710. MAR09719_EXP_8, EC 4.2.1.17, 1.1.1.35, 1.1.1.211, 1.3.8.7, 1.3.8.8, 1.3.8.9, 2.3.1.16
   (6Z,9Z,12Z,15Z)-octadecatetraenoyl-CoA + 8 CoA + 4 FAD + 8 H2O + 8 NAD+ → 9 acetyl-CoA + 4 FADH2 + 8 H+ + 8 NADH  (mitochondria)
   Genes: HADHB

11711. MAR09719_EXP_9, EC 4.2.1.17, 1.1.1.35, 1.1.1.211, 1.3.8.7, 1.3.8.8, 1.3.8.9, 2.3.1.16
   (6Z,9Z,12Z,15Z)-octadecatetraenoyl-CoA + 8 CoA + 4 FAD + 8 H2O + 8 NAD+ → 9 acetyl-CoA + 4 FADH2 + 8 H+ + 8 NADH  (mitochondria)
   Genes: HADH

11712. MAR02719_EXP_1, EC 2.3.1.7
   (8Z,11Z,14Z,17Z)-eicosatetraenoyl-CoA + L-carnitine → (8Z,11Z,14Z,17Z)-eicosatetraenoylcarnitine + CoA  (mitochondria)
   Genes: CRAT

11713. (reversible), EC 2.3.1.7
   (8Z,11Z,14Z,17Z)-eicosatetraenoylcarnitine + CoA → (8Z,11Z,14Z,17Z)-eicosatetraenoyl-CoA + L-carnitine  (mitochondria)
   Genes: CRAT

11714. Beta Oxidation Fatty Acid, EC 4.2.1.74
   (8Z,11Z,14Z,17Z)-eicosatetraenoyl-CoA + CoA + FAD + H2O + NAD+ → (6Z,9Z,12Z,15Z)-octadecatetraenoyl-CoA + acetyl-CoA + FADH2 + H+ + NADH  (mitochondria)
   Genes: ACADM

11715. Beta Oxidation Fatty Acid, EC 4.2.1.74
   (8Z,11Z,14Z,17Z)-eicosatetraenoyl-CoA + CoA + FAD + H2O + NAD+ → (6Z,9Z,12Z,15Z)-octadecatetraenoyl-CoA + acetyl-CoA + FADH2 + H+ + NADH  (mitochondria)
   Genes: ACADS

11716. MAR02719_EXP_2, EC 2.3.1.7
   (8Z,11Z,14Z,17Z)-eicosatetraenoyl-CoA + L-carnitine → (8Z,11Z,14Z,17Z)-eicosatetraenoylcarnitine + CoA  (mitochondria)
   Genes: CPT2

11717. (reversible), EC 2.3.1.7
   (8Z,11Z,14Z,17Z)-eicosatetraenoylcarnitine + CoA → (8Z,11Z,14Z,17Z)-eicosatetraenoyl-CoA + L-carnitine  (mitochondria)
   Genes: CPT2

11718. MAR03427_EXP_1, EC 4.2.1.17, 1.1.1.35, 1.1.1.211, 1.3.8.7, 1.3.8.8, 1.3.8.9, 2.3.1.16
   (8Z,11Z,14Z,17Z)-eicosatetraenoyl-CoA + 9 CoA + 5 FAD + 9 H2O + 9 NAD+ → 10 acetyl-CoA + 5 FADH2 + 9 H+ + 9 NADH  (mitochondria)
   Genes: ACAA1

11719. MAR03427_EXP_10, EC 4.2.1.17, 1.1.1.35, 1.1.1.211, 1.3.8.7, 1.3.8.8, 1.3.8.9, 2.3.1.16
   (8Z,11Z,14Z,17Z)-eicosatetraenoyl-CoA + 9 CoA + 5 FAD + 9 H2O + 9 NAD+ → 10 acetyl-CoA + 5 FADH2 + 9 H+ + 9 NADH  (mitochondria)
   Genes: ACAA2

11720. MAR03427_EXP_11, EC 4.2.1.17, 1.1.1.35, 1.1.1.211, 1.3.8.7, 1.3.8.8, 1.3.8.9, 2.3.1.16
   (8Z,11Z,14Z,17Z)-eicosatetraenoyl-CoA + 9 CoA + 5 FAD + 9 H2O + 9 NAD+ → 10 acetyl-CoA + 5 FADH2 + 9 H+ + 9 NADH  (mitochondria)
   Genes: ACAD9

11721. MAR03427_EXP_2, EC 4.2.1.17, 1.1.1.35, 1.1.1.211, 1.3.8.7, 1.3.8.8, 1.3.8.9, 2.3.1.16
   (8Z,11Z,14Z,17Z)-eicosatetraenoyl-CoA + 9 CoA + 5 FAD + 9 H2O + 9 NAD+ → 10 acetyl-CoA + 5 FADH2 + 9 H+ + 9 NADH  (mitochondria)
   Genes: HSD17B10

11722. MAR03427_EXP_3, EC 4.2.1.17, 1.1.1.35, 1.1.1.211, 1.3.8.7, 1.3.8.8, 1.3.8.9, 2.3.1.16
   (8Z,11Z,14Z,17Z)-eicosatetraenoyl-CoA + 9 CoA + 5 FAD + 9 H2O + 9 NAD+ → 10 acetyl-CoA + 5 FADH2 + 9 H+ + 9 NADH  (mitochondria)
   Genes: ACADVL

11723. MAR03427_EXP_4, EC 4.2.1.17, 1.1.1.35, 1.1.1.211, 1.3.8.7, 1.3.8.8, 1.3.8.9, 2.3.1.16
   (8Z,11Z,14Z,17Z)-eicosatetraenoyl-CoA + 9 CoA + 5 FAD + 9 H2O + 9 NAD+ → 10 acetyl-CoA + 5 FADH2 + 9 H+ + 9 NADH  (mitochondria)
   Genes: HADHA

11724. MAR03427_EXP_5, EC 4.2.1.17, 1.1.1.35, 1.1.1.211, 1.3.8.7, 1.3.8.8, 1.3.8.9, 2.3.1.16
   (8Z,11Z,14Z,17Z)-eicosatetraenoyl-CoA + 9 CoA + 5 FAD + 9 H2O + 9 NAD+ → 10 acetyl-CoA + 5 FADH2 + 9 H+ + 9 NADH  (mitochondria)
   Genes: ACADL

11725. MAR03427_EXP_6, EC 4.2.1.17, 1.1.1.35, 1.1.1.211, 1.3.8.7, 1.3.8.8, 1.3.8.9, 2.3.1.16
   (8Z,11Z,14Z,17Z)-eicosatetraenoyl-CoA + 9 CoA + 5 FAD + 9 H2O + 9 NAD+ → 10 acetyl-CoA + 5 FADH2 + 9 H+ + 9 NADH  (mitochondria)
   Genes: ACADM

11726. MAR03427_EXP_7, EC 4.2.1.17, 1.1.1.35, 1.1.1.211, 1.3.8.7, 1.3.8.8, 1.3.8.9, 2.3.1.16
   (8Z,11Z,14Z,17Z)-eicosatetraenoyl-CoA + 9 CoA + 5 FAD + 9 H2O + 9 NAD+ → 10 acetyl-CoA + 5 FADH2 + 9 H+ + 9 NADH  (mitochondria)
   Genes: ECHS1

11727. MAR03427_EXP_8, EC 4.2.1.17, 1.1.1.35, 1.1.1.211, 1.3.8.7, 1.3.8.8, 1.3.8.9, 2.3.1.16
   (8Z,11Z,14Z,17Z)-eicosatetraenoyl-CoA + 9 CoA + 5 FAD + 9 H2O + 9 NAD+ → 10 acetyl-CoA + 5 FADH2 + 9 H+ + 9 NADH  (mitochondria)
   Genes: HADHB

11728. MAR03427_EXP_9, EC 4.2.1.17, 1.1.1.35, 1.1.1.211, 1.3.8.7, 1.3.8.8, 1.3.8.9, 2.3.1.16
   (8Z,11Z,14Z,17Z)-eicosatetraenoyl-CoA + 9 CoA + 5 FAD + 9 H2O + 9 NAD+ → 10 acetyl-CoA + 5 FADH2 + 9 H+ + 9 NADH  (mitochondria)
   Genes: HADH

11729. MAR02724_EXP_1, EC 2.3.1.7
   (5Z,8Z,11Z,14Z,17Z)-eicosapentaenoyl-CoA + L-carnitine → (5Z,8Z,11Z,14Z,17Z)-eicosapentaenoylcarnitine + CoA  (mitochondria)
   Genes: CRAT

11730. (reversible), EC 2.3.1.7
   (5Z,8Z,11Z,14Z,17Z)-eicosapentaenoylcarnitine + CoA → (5Z,8Z,11Z,14Z,17Z)-eicosapentaenoyl-CoA + L-carnitine  (mitochondria)
   Genes: CRAT

11731. Beta Oxidation of Fatty Acid, EC 4.2.1.74
   (5Z,8Z,11Z,14Z,17Z)-eicosapentaenoyl-CoA + CoA + H2O + NAD+ → (6Z,9Z,12Z,15Z)-octadecatetraenoyl-CoA + acetyl-CoA + H+ + NADH  (mitochondria)
   Genes: ACADM

11732. Beta Oxidation of Fatty Acid, EC 4.2.1.74
   (5Z,8Z,11Z,14Z,17Z)-eicosapentaenoyl-CoA + CoA + H2O + NAD+ → (6Z,9Z,12Z,15Z)-octadecatetraenoyl-CoA + acetyl-CoA + H+ + NADH  (mitochondria)
   Genes: ACADS

11733. MAR02724_EXP_2, EC 2.3.1.7
   (5Z,8Z,11Z,14Z,17Z)-eicosapentaenoyl-CoA + L-carnitine → (5Z,8Z,11Z,14Z,17Z)-eicosapentaenoylcarnitine + CoA  (mitochondria)
   Genes: CPT2

11734. (reversible), EC 2.3.1.7
   (5Z,8Z,11Z,14Z,17Z)-eicosapentaenoylcarnitine + CoA → (5Z,8Z,11Z,14Z,17Z)-eicosapentaenoyl-CoA + L-carnitine  (mitochondria)
   Genes: CPT2

11735. MAR03428_EXP_1, EC 4.2.1.17, 1.1.1.35, 1.1.1.211, 1.3.8.7, 1.3.8.8, 1.3.8.9, 2.3.1.16
   (5Z,8Z,11Z,14Z,17Z)-eicosapentaenoyl-CoA + 9 CoA + 4 FAD + 9 H2O + 9 NAD+ → 10 acetyl-CoA + 4 FADH2 + 9 H+ + 9 NADH  (mitochondria)
   Genes: ACAA1

11736. MAR03428_EXP_10, EC 4.2.1.17, 1.1.1.35, 1.1.1.211, 1.3.8.7, 1.3.8.8, 1.3.8.9, 2.3.1.16
   (5Z,8Z,11Z,14Z,17Z)-eicosapentaenoyl-CoA + 9 CoA + 4 FAD + 9 H2O + 9 NAD+ → 10 acetyl-CoA + 4 FADH2 + 9 H+ + 9 NADH  (mitochondria)
   Genes: ACAA2

11737. MAR03428_EXP_11, EC 4.2.1.17, 1.1.1.35, 1.1.1.211, 1.3.8.7, 1.3.8.8, 1.3.8.9, 2.3.1.16
   (5Z,8Z,11Z,14Z,17Z)-eicosapentaenoyl-CoA + 9 CoA + 4 FAD + 9 H2O + 9 NAD+ → 10 acetyl-CoA + 4 FADH2 + 9 H+ + 9 NADH  (mitochondria)
   Genes: ACAD9

11738. MAR03428_EXP_2, EC 4.2.1.17, 1.1.1.35, 1.1.1.211, 1.3.8.7, 1.3.8.8, 1.3.8.9, 2.3.1.16
   (5Z,8Z,11Z,14Z,17Z)-eicosapentaenoyl-CoA + 9 CoA + 4 FAD + 9 H2O + 9 NAD+ → 10 acetyl-CoA + 4 FADH2 + 9 H+ + 9 NADH  (mitochondria)
   Genes: HSD17B10

11739. MAR03428_EXP_3, EC 4.2.1.17, 1.1.1.35, 1.1.1.211, 1.3.8.7, 1.3.8.8, 1.3.8.9, 2.3.1.16
   (5Z,8Z,11Z,14Z,17Z)-eicosapentaenoyl-CoA + 9 CoA + 4 FAD + 9 H2O + 9 NAD+ → 10 acetyl-CoA + 4 FADH2 + 9 H+ + 9 NADH  (mitochondria)
   Genes: ACADVL

11740. MAR03428_EXP_4, EC 4.2.1.17, 1.1.1.35, 1.1.1.211, 1.3.8.7, 1.3.8.8, 1.3.8.9, 2.3.1.16
   (5Z,8Z,11Z,14Z,17Z)-eicosapentaenoyl-CoA + 9 CoA + 4 FAD + 9 H2O + 9 NAD+ → 10 acetyl-CoA + 4 FADH2 + 9 H+ + 9 NADH  (mitochondria)
   Genes: HADHA

11741. MAR03428_EXP_5, EC 4.2.1.17, 1.1.1.35, 1.1.1.211, 1.3.8.7, 1.3.8.8, 1.3.8.9, 2.3.1.16
   (5Z,8Z,11Z,14Z,17Z)-eicosapentaenoyl-CoA + 9 CoA + 4 FAD + 9 H2O + 9 NAD+ → 10 acetyl-CoA + 4 FADH2 + 9 H+ + 9 NADH  (mitochondria)
   Genes: ACADL

11742. MAR03428_EXP_6, EC 4.2.1.17, 1.1.1.35, 1.1.1.211, 1.3.8.7, 1.3.8.8, 1.3.8.9, 2.3.1.16
   (5Z,8Z,11Z,14Z,17Z)-eicosapentaenoyl-CoA + 9 CoA + 4 FAD + 9 H2O + 9 NAD+ → 10 acetyl-CoA + 4 FADH2 + 9 H+ + 9 NADH  (mitochondria)
   Genes: ACADM

11743. MAR03428_EXP_7, EC 4.2.1.17, 1.1.1.35, 1.1.1.211, 1.3.8.7, 1.3.8.8, 1.3.8.9, 2.3.1.16
   (5Z,8Z,11Z,14Z,17Z)-eicosapentaenoyl-CoA + 9 CoA + 4 FAD + 9 H2O + 9 NAD+ → 10 acetyl-CoA + 4 FADH2 + 9 H+ + 9 NADH  (mitochondria)
   Genes: ECHS1

11744. MAR03428_EXP_8, EC 4.2.1.17, 1.1.1.35, 1.1.1.211, 1.3.8.7, 1.3.8.8, 1.3.8.9, 2.3.1.16
   (5Z,8Z,11Z,14Z,17Z)-eicosapentaenoyl-CoA + 9 CoA + 4 FAD + 9 H2O + 9 NAD+ → 10 acetyl-CoA + 4 FADH2 + 9 H+ + 9 NADH  (mitochondria)
   Genes: HADHB

11745. MAR03428_EXP_9, EC 4.2.1.17, 1.1.1.35, 1.1.1.211, 1.3.8.7, 1.3.8.8, 1.3.8.9, 2.3.1.16
   (5Z,8Z,11Z,14Z,17Z)-eicosapentaenoyl-CoA + 9 CoA + 4 FAD + 9 H2O + 9 NAD+ → 10 acetyl-CoA + 4 FADH2 + 9 H+ + 9 NADH  (mitochondria)
   Genes: HADH

11746. MAR02729_EXP_1, EC 2.3.1.7
   (7Z,10Z,13Z,16Z,19Z)-docosapentaenoyl-CoA + L-carnitine → (7Z,10Z,13Z,16Z,19Z)-docosapentaenoylcarnitine + CoA  (mitochondria)
   Genes: CRAT

11747. (reversible), EC 2.3.1.7
   (7Z,10Z,13Z,16Z,19Z)-docosapentaenoylcarnitine + CoA → (7Z,10Z,13Z,16Z,19Z)-docosapentaenoyl-CoA + L-carnitine  (mitochondria)
   Genes: CRAT

11748. MAR02729_EXP_2, EC 2.3.1.7
   (7Z,10Z,13Z,16Z,19Z)-docosapentaenoyl-CoA + L-carnitine → (7Z,10Z,13Z,16Z,19Z)-docosapentaenoylcarnitine + CoA  (mitochondria)
   Genes: CPT2

11749. (reversible), EC 2.3.1.7
   (7Z,10Z,13Z,16Z,19Z)-docosapentaenoylcarnitine + CoA → (7Z,10Z,13Z,16Z,19Z)-docosapentaenoyl-CoA + L-carnitine  (mitochondria)
   Genes: CPT2

11750. MAR03429_EXP_1, EC 4.2.1.17, 1.1.1.35, 1.1.1.211, 1.3.8.7, 1.3.8.8, 1.3.8.9, 2.3.1.16
   (7Z,10Z,13Z,16Z,19Z)-docosapentaenoyl-CoA + 10 CoA + 5 FAD + 10 H2O + 10 NAD+ → 11 acetyl-CoA + 5 FADH2 + 10 H+ + 10 NADH  (mitochondria)
   Genes: ACAA1

11751. MAR03429_EXP_10, EC 4.2.1.17, 1.1.1.35, 1.1.1.211, 1.3.8.7, 1.3.8.8, 1.3.8.9, 2.3.1.16
   (7Z,10Z,13Z,16Z,19Z)-docosapentaenoyl-CoA + 10 CoA + 5 FAD + 10 H2O + 10 NAD+ → 11 acetyl-CoA + 5 FADH2 + 10 H+ + 10 NADH  (mitochondria)
   Genes: ACAA2

11752. MAR03429_EXP_11, EC 4.2.1.17, 1.1.1.35, 1.1.1.211, 1.3.8.7, 1.3.8.8, 1.3.8.9, 2.3.1.16
   (7Z,10Z,13Z,16Z,19Z)-docosapentaenoyl-CoA + 10 CoA + 5 FAD + 10 H2O + 10 NAD+ → 11 acetyl-CoA + 5 FADH2 + 10 H+ + 10 NADH  (mitochondria)
   Genes: ACAD9

11753. MAR03429_EXP_2, EC 4.2.1.17, 1.1.1.35, 1.1.1.211, 1.3.8.7, 1.3.8.8, 1.3.8.9, 2.3.1.16
   (7Z,10Z,13Z,16Z,19Z)-docosapentaenoyl-CoA + 10 CoA + 5 FAD + 10 H2O + 10 NAD+ → 11 acetyl-CoA + 5 FADH2 + 10 H+ + 10 NADH  (mitochondria)
   Genes: HSD17B10

11754. MAR03429_EXP_3, EC 4.2.1.17, 1.1.1.35, 1.1.1.211, 1.3.8.7, 1.3.8.8, 1.3.8.9, 2.3.1.16
   (7Z,10Z,13Z,16Z,19Z)-docosapentaenoyl-CoA + 10 CoA + 5 FAD + 10 H2O + 10 NAD+ → 11 acetyl-CoA + 5 FADH2 + 10 H+ + 10 NADH  (mitochondria)
   Genes: ACADVL

11755. MAR03429_EXP_4, EC 4.2.1.17, 1.1.1.35, 1.1.1.211, 1.3.8.7, 1.3.8.8, 1.3.8.9, 2.3.1.16
   (7Z,10Z,13Z,16Z,19Z)-docosapentaenoyl-CoA + 10 CoA + 5 FAD + 10 H2O + 10 NAD+ → 11 acetyl-CoA + 5 FADH2 + 10 H+ + 10 NADH  (mitochondria)
   Genes: HADHA

11756. MAR03429_EXP_5, EC 4.2.1.17, 1.1.1.35, 1.1.1.211, 1.3.8.7, 1.3.8.8, 1.3.8.9, 2.3.1.16
   (7Z,10Z,13Z,16Z,19Z)-docosapentaenoyl-CoA + 10 CoA + 5 FAD + 10 H2O + 10 NAD+ → 11 acetyl-CoA + 5 FADH2 + 10 H+ + 10 NADH  (mitochondria)
   Genes: ACADL

11757. MAR03429_EXP_6, EC 4.2.1.17, 1.1.1.35, 1.1.1.211, 1.3.8.7, 1.3.8.8, 1.3.8.9, 2.3.1.16
   (7Z,10Z,13Z,16Z,19Z)-docosapentaenoyl-CoA + 10 CoA + 5 FAD + 10 H2O + 10 NAD+ → 11 acetyl-CoA + 5 FADH2 + 10 H+ + 10 NADH  (mitochondria)
   Genes: ACADM

11758. MAR03429_EXP_7, EC 4.2.1.17, 1.1.1.35, 1.1.1.211, 1.3.8.7, 1.3.8.8, 1.3.8.9, 2.3.1.16
   (7Z,10Z,13Z,16Z,19Z)-docosapentaenoyl-CoA + 10 CoA + 5 FAD + 10 H2O + 10 NAD+ → 11 acetyl-CoA + 5 FADH2 + 10 H+ + 10 NADH  (mitochondria)
   Genes: ECHS1

11759. MAR03429_EXP_8, EC 4.2.1.17, 1.1.1.35, 1.1.1.211, 1.3.8.7, 1.3.8.8, 1.3.8.9, 2.3.1.16
   (7Z,10Z,13Z,16Z,19Z)-docosapentaenoyl-CoA + 10 CoA + 5 FAD + 10 H2O + 10 NAD+ → 11 acetyl-CoA + 5 FADH2 + 10 H+ + 10 NADH  (mitochondria)
   Genes: HADHB

11760. MAR03429_EXP_9, EC 4.2.1.17, 1.1.1.35, 1.1.1.211, 1.3.8.7, 1.3.8.8, 1.3.8.9, 2.3.1.16
   (7Z,10Z,13Z,16Z,19Z)-docosapentaenoyl-CoA + 10 CoA + 5 FAD + 10 H2O + 10 NAD+ → 11 acetyl-CoA + 5 FADH2 + 10 H+ + 10 NADH  (mitochondria)
   Genes: HADH

11761. MAR02732_EXP_1, EC 2.3.1.7
   (4Z,7Z,10Z,13Z,16Z,19Z)-docosahexaenoyl-CoA + L-carnitine → CoA + docosahexaenoylcarnitine  (mitochondria)
   Genes: CRAT

11762. (reversible), EC 2.3.1.7
   CoA + docosahexaenoylcarnitine → (4Z,7Z,10Z,13Z,16Z,19Z)-docosahexaenoyl-CoA + L-carnitine  (mitochondria)
   Genes: CRAT

11763. Beta Oxidation of Long Chain Fatty Acid, EC 4.2.1.74
   (4Z,7Z,10Z,13Z,16Z,19Z)-docosahexaenoyl-CoA + CoA + H2O + NAD+ → (5Z,8Z,11Z,14Z,17Z)-eicosapentaenoyl-CoA + acetyl-CoA + H+ + NADH  (mitochondria)
   Genes: ACADL and ECI1 and ECH1 and DECR1 and HADHA and HADHB

11764. Beta Oxidation of Long Chain Fatty Acid, EC 4.2.1.74
   (4Z,7Z,10Z,13Z,16Z,19Z)-docosahexaenoyl-CoA + CoA + H2O + NAD+ → (5Z,8Z,11Z,14Z,17Z)-eicosapentaenoyl-CoA + acetyl-CoA + H+ + NADH  (mitochondria)
   Genes: ACADL and ECI2 and ECH1 and DECR1 and HADHA and HADHB

11765. Beta Oxidation of Long Chain Fatty Acid, EC 4.2.1.74
   (4Z,7Z,10Z,13Z,16Z,19Z)-docosahexaenoyl-CoA + CoA + H2O + NAD+ → (5Z,8Z,11Z,14Z,17Z)-eicosapentaenoyl-CoA + acetyl-CoA + H+ + NADH  (mitochondria)
   Genes: ACAD9 and ECI1 and ECH1 and DECR1 and HADHA and HADHB

11766. Beta Oxidation of Long Chain Fatty Acid, EC 4.2.1.74
   (4Z,7Z,10Z,13Z,16Z,19Z)-docosahexaenoyl-CoA + CoA + H2O + NAD+ → (5Z,8Z,11Z,14Z,17Z)-eicosapentaenoyl-CoA + acetyl-CoA + H+ + NADH  (mitochondria)
   Genes: ACAD9 and ECI2 and ECH1 and DECR1 and HADHA and HADHB

11767. MAR02732_EXP_2, EC 2.3.1.7
   (4Z,7Z,10Z,13Z,16Z,19Z)-docosahexaenoyl-CoA + L-carnitine → CoA + docosahexaenoylcarnitine  (mitochondria)
   Genes: CPT2

11768. (reversible), EC 2.3.1.7
   CoA + docosahexaenoylcarnitine → (4Z,7Z,10Z,13Z,16Z,19Z)-docosahexaenoyl-CoA + L-carnitine  (mitochondria)
   Genes: CPT2

11769. MAR03430_EXP_1, EC 4.2.1.17, 1.1.1.35, 1.1.1.211, 1.3.8.7, 1.3.8.8, 1.3.8.9, 2.3.1.16
   (4Z,7Z,10Z,13Z,16Z,19Z)-docosahexaenoyl-CoA + 10 CoA + 4 FAD + 10 H2O + 10 NAD+ → 11 acetyl-CoA + 4 FADH2 + 10 H+ + 10 NADH  (mitochondria)
   Genes: ACAA1

11770. MAR03430_EXP_10, EC 4.2.1.17, 1.1.1.35, 1.1.1.211, 1.3.8.7, 1.3.8.8, 1.3.8.9, 2.3.1.16
   (4Z,7Z,10Z,13Z,16Z,19Z)-docosahexaenoyl-CoA + 10 CoA + 4 FAD + 10 H2O + 10 NAD+ → 11 acetyl-CoA + 4 FADH2 + 10 H+ + 10 NADH  (mitochondria)
   Genes: ACAA2

11771. MAR03430_EXP_11, EC 4.2.1.17, 1.1.1.35, 1.1.1.211, 1.3.8.7, 1.3.8.8, 1.3.8.9, 2.3.1.16
   (4Z,7Z,10Z,13Z,16Z,19Z)-docosahexaenoyl-CoA + 10 CoA + 4 FAD + 10 H2O + 10 NAD+ → 11 acetyl-CoA + 4 FADH2 + 10 H+ + 10 NADH  (mitochondria)
   Genes: ACAD9

11772. MAR03430_EXP_2, EC 4.2.1.17, 1.1.1.35, 1.1.1.211, 1.3.8.7, 1.3.8.8, 1.3.8.9, 2.3.1.16
   (4Z,7Z,10Z,13Z,16Z,19Z)-docosahexaenoyl-CoA + 10 CoA + 4 FAD + 10 H2O + 10 NAD+ → 11 acetyl-CoA + 4 FADH2 + 10 H+ + 10 NADH  (mitochondria)
   Genes: HSD17B10

11773. MAR03430_EXP_3, EC 4.2.1.17, 1.1.1.35, 1.1.1.211, 1.3.8.7, 1.3.8.8, 1.3.8.9, 2.3.1.16
   (4Z,7Z,10Z,13Z,16Z,19Z)-docosahexaenoyl-CoA + 10 CoA + 4 FAD + 10 H2O + 10 NAD+ → 11 acetyl-CoA + 4 FADH2 + 10 H+ + 10 NADH  (mitochondria)
   Genes: ACADVL

11774. MAR03430_EXP_4, EC 4.2.1.17, 1.1.1.35, 1.1.1.211, 1.3.8.7, 1.3.8.8, 1.3.8.9, 2.3.1.16
   (4Z,7Z,10Z,13Z,16Z,19Z)-docosahexaenoyl-CoA + 10 CoA + 4 FAD + 10 H2O + 10 NAD+ → 11 acetyl-CoA + 4 FADH2 + 10 H+ + 10 NADH  (mitochondria)
   Genes: HADHA

11775. MAR03430_EXP_5, EC 4.2.1.17, 1.1.1.35, 1.1.1.211, 1.3.8.7, 1.3.8.8, 1.3.8.9, 2.3.1.16
   (4Z,7Z,10Z,13Z,16Z,19Z)-docosahexaenoyl-CoA + 10 CoA + 4 FAD + 10 H2O + 10 NAD+ → 11 acetyl-CoA + 4 FADH2 + 10 H+ + 10 NADH  (mitochondria)
   Genes: ACADL

11776. MAR03430_EXP_6, EC 4.2.1.17, 1.1.1.35, 1.1.1.211, 1.3.8.7, 1.3.8.8, 1.3.8.9, 2.3.1.16
   (4Z,7Z,10Z,13Z,16Z,19Z)-docosahexaenoyl-CoA + 10 CoA + 4 FAD + 10 H2O + 10 NAD+ → 11 acetyl-CoA + 4 FADH2 + 10 H+ + 10 NADH  (mitochondria)
   Genes: ACADM

11777. MAR03430_EXP_7, EC 4.2.1.17, 1.1.1.35, 1.1.1.211, 1.3.8.7, 1.3.8.8, 1.3.8.9, 2.3.1.16
   (4Z,7Z,10Z,13Z,16Z,19Z)-docosahexaenoyl-CoA + 10 CoA + 4 FAD + 10 H2O + 10 NAD+ → 11 acetyl-CoA + 4 FADH2 + 10 H+ + 10 NADH  (mitochondria)
   Genes: ECHS1

11778. MAR03430_EXP_8, EC 4.2.1.17, 1.1.1.35, 1.1.1.211, 1.3.8.7, 1.3.8.8, 1.3.8.9, 2.3.1.16
   (4Z,7Z,10Z,13Z,16Z,19Z)-docosahexaenoyl-CoA + 10 CoA + 4 FAD + 10 H2O + 10 NAD+ → 11 acetyl-CoA + 4 FADH2 + 10 H+ + 10 NADH  (mitochondria)
   Genes: HADHB

11779. MAR03430_EXP_9, EC 4.2.1.17, 1.1.1.35, 1.1.1.211, 1.3.8.7, 1.3.8.8, 1.3.8.9, 2.3.1.16
   (4Z,7Z,10Z,13Z,16Z,19Z)-docosahexaenoyl-CoA + 10 CoA + 4 FAD + 10 H2O + 10 NAD+ → 11 acetyl-CoA + 4 FADH2 + 10 H+ + 10 NADH  (mitochondria)
   Genes: HADH

11780. Fatty Acid Beta Oxidation (C22:6->C22:7), Mitochondrial
   (4Z,7Z,10Z,13Z,16Z,19Z)-docosahexaenoyl-CoA + FAD → FADH2 + 2,4,7,10,13,16,19-Docosaheptenoyl Coenzyme A  (mitochondria)
   Genes: ACADVL

11781. Fatty Acid Beta Oxidation (C22:7->C22:6), Mitochondrial
   H+ + NADPH + 2,4,7,10,13,16,19-Docosaheptenoyl Coenzyme A → NADP+ + 3,7,10,13,16,19-Docosahexenoyl Coenzyme A  (mitochondria)
   Genes: DECR1

11782. Isomerization (C22:6), Mitochondrial
   3,7,10,13,16,19-Docosahexenoyl Coenzyme A → 2,7,10,13,16,19-Docosahexenoyl Coenzyme A  (mitochondria)
   Genes: ECI1

11783. Fatty Acid Beta Oxidation (C22:6->C20:5), Mitochondrial
   CoA + H2O + NAD+ + 2,7,10,13,16,19-Docosahexenoyl Coenzyme A → acetyl-CoA + H+ + NADH + 5,8,11,14,17-Eicosapentenoyl Coenzyme A  (mitochondria)
   Genes: ACADVL and HADHA and HADHB

11784. Fatty Acid Beta Oxidation (C20:5->C18:5), Mitochondrial
   CoA + FAD + H2O + NAD+ + 5,8,11,14,17-Eicosapentenoyl Coenzyme A → acetyl-CoA + FADH2 + H+ + NADH + 3,6,9,12,15-Octadecapentenoyl Coenzyme A  (mitochondria)
   Genes: ACADVL and HADHA and HADHB

11785. Isomerization (C18:5), Mitochondrial
   3,6,9,12,15-Octadecapentenoyl Coenzyme A → 2,6,9,12,15-Octadecapentenoyl Coenzyme A  (mitochondria)
   Genes: ECI1

11786. Fatty Acid Beta Oxidation (C18:5->C16:4), Mitochondrial
   CoA + H2O + NAD+ + 2,6,9,12,15-Octadecapentenoyl Coenzyme A → acetyl-CoA + H+ + NADH + 4,7,10,13-Hexadecatetraenoyl Coenzyme A  (mitochondria)
   Genes: ACADVL and HADHA and HADHB

11787. Hydrolysis of 5, 8, 11, 14, 17-Eicosapentenoylcoa to 5, 8, 11, 14, 17-Eicosapentenoic Acid, EC 3.1.2.2
   H2O + 5,8,11,14,17-Eicosapentenoyl Coenzyme A → CoA + H+ + 5,8,11,14,17-Eicosapentenoic Acid  (mitochondria)
   Genes: ACOT7

11788. Hydrolysis of 5, 8, 11, 14, 17-Eicosapentenoylcoa to 5, 8, 11, 14, 17-Eicosapentenoic Acid, EC 3.1.2.2
   H2O + 5,8,11,14,17-Eicosapentenoyl Coenzyme A → CoA + H+ + 5,8,11,14,17-Eicosapentenoic Acid  (mitochondria)
   Genes: ACOT8

11789. Hydrolysis of 5, 8, 11, 14, 17-Eicosapentenoylcoa to 5, 8, 11, 14, 17-Eicosapentenoic Acid, EC 3.1.2.2
   H2O + 5,8,11,14,17-Eicosapentenoyl Coenzyme A → CoA + H+ + 5,8,11,14,17-Eicosapentenoic Acid  (mitochondria)
   Genes: ACOT13

11790. Hydrolysis of 5, 8, 11, 14, 17-Eicosapentenoylcoa to 5, 8, 11, 14, 17-Eicosapentenoic Acid, EC 3.1.2.2
   H2O + 5,8,11,14,17-Eicosapentenoyl Coenzyme A → CoA + H+ + 5,8,11,14,17-Eicosapentenoic Acid  (mitochondria)
   Genes: ACOT2

11791. MAR02735_EXP_1, EC 2.3.1.7
   (11Z,14Z,17Z)-eicosatrienoyl-CoA + L-carnitine → (11Z,14Z,17Z)-eicosatrienoylcarnitine + CoA  (mitochondria)
   Genes: CRAT

11792. (reversible), EC 2.3.1.7
   (11Z,14Z,17Z)-eicosatrienoylcarnitine + CoA → (11Z,14Z,17Z)-eicosatrienoyl-CoA + L-carnitine  (mitochondria)
   Genes: CRAT

11793. MAR02735_EXP_2, EC 2.3.1.7
   (11Z,14Z,17Z)-eicosatrienoyl-CoA + L-carnitine → (11Z,14Z,17Z)-eicosatrienoylcarnitine + CoA  (mitochondria)
   Genes: CPT2

11794. (reversible), EC 2.3.1.7
   (11Z,14Z,17Z)-eicosatrienoylcarnitine + CoA → (11Z,14Z,17Z)-eicosatrienoyl-CoA + L-carnitine  (mitochondria)
   Genes: CPT2

11795. MAR03431_EXP_1, EC 4.2.1.17, 1.1.1.35, 1.1.1.211, 1.3.8.7, 1.3.8.8, 1.3.8.9, 2.3.1.16
   (11Z,14Z,17Z)-eicosatrienoyl-CoA + 9 CoA + 6 FAD + 9 H2O + 9 NAD+ → 10 acetyl-CoA + 6 FADH2 + 9 H+ + 9 NADH  (mitochondria)
   Genes: ACAA1

11796. MAR03431_EXP_10, EC 4.2.1.17, 1.1.1.35, 1.1.1.211, 1.3.8.7, 1.3.8.8, 1.3.8.9, 2.3.1.16
   (11Z,14Z,17Z)-eicosatrienoyl-CoA + 9 CoA + 6 FAD + 9 H2O + 9 NAD+ → 10 acetyl-CoA + 6 FADH2 + 9 H+ + 9 NADH  (mitochondria)
   Genes: ACAA2

11797. MAR03431_EXP_11, EC 4.2.1.17, 1.1.1.35, 1.1.1.211, 1.3.8.7, 1.3.8.8, 1.3.8.9, 2.3.1.16
   (11Z,14Z,17Z)-eicosatrienoyl-CoA + 9 CoA + 6 FAD + 9 H2O + 9 NAD+ → 10 acetyl-CoA + 6 FADH2 + 9 H+ + 9 NADH  (mitochondria)
   Genes: ACAD9

11798. MAR03431_EXP_2, EC 4.2.1.17, 1.1.1.35, 1.1.1.211, 1.3.8.7, 1.3.8.8, 1.3.8.9, 2.3.1.16
   (11Z,14Z,17Z)-eicosatrienoyl-CoA + 9 CoA + 6 FAD + 9 H2O + 9 NAD+ → 10 acetyl-CoA + 6 FADH2 + 9 H+ + 9 NADH  (mitochondria)
   Genes: HSD17B10

11799. MAR03431_EXP_3, EC 4.2.1.17, 1.1.1.35, 1.1.1.211, 1.3.8.7, 1.3.8.8, 1.3.8.9, 2.3.1.16
   (11Z,14Z,17Z)-eicosatrienoyl-CoA + 9 CoA + 6 FAD + 9 H2O + 9 NAD+ → 10 acetyl-CoA + 6 FADH2 + 9 H+ + 9 NADH  (mitochondria)
   Genes: ACADVL

11800. MAR03431_EXP_4, EC 4.2.1.17, 1.1.1.35, 1.1.1.211, 1.3.8.7, 1.3.8.8, 1.3.8.9, 2.3.1.16
   (11Z,14Z,17Z)-eicosatrienoyl-CoA + 9 CoA + 6 FAD + 9 H2O + 9 NAD+ → 10 acetyl-CoA + 6 FADH2 + 9 H+ + 9 NADH  (mitochondria)
   Genes: HADHA

11801. MAR03431_EXP_5, EC 4.2.1.17, 1.1.1.35, 1.1.1.211, 1.3.8.7, 1.3.8.8, 1.3.8.9, 2.3.1.16
   (11Z,14Z,17Z)-eicosatrienoyl-CoA + 9 CoA + 6 FAD + 9 H2O + 9 NAD+ → 10 acetyl-CoA + 6 FADH2 + 9 H+ + 9 NADH  (mitochondria)
   Genes: ACADL

11802. MAR03431_EXP_6, EC 4.2.1.17, 1.1.1.35, 1.1.1.211, 1.3.8.7, 1.3.8.8, 1.3.8.9, 2.3.1.16
   (11Z,14Z,17Z)-eicosatrienoyl-CoA + 9 CoA + 6 FAD + 9 H2O + 9 NAD+ → 10 acetyl-CoA + 6 FADH2 + 9 H+ + 9 NADH  (mitochondria)
   Genes: ACADM

11803. MAR03431_EXP_7, EC 4.2.1.17, 1.1.1.35, 1.1.1.211, 1.3.8.7, 1.3.8.8, 1.3.8.9, 2.3.1.16
   (11Z,14Z,17Z)-eicosatrienoyl-CoA + 9 CoA + 6 FAD + 9 H2O + 9 NAD+ → 10 acetyl-CoA + 6 FADH2 + 9 H+ + 9 NADH  (mitochondria)
   Genes: ECHS1

11804. MAR03431_EXP_8, EC 4.2.1.17, 1.1.1.35, 1.1.1.211, 1.3.8.7, 1.3.8.8, 1.3.8.9, 2.3.1.16
   (11Z,14Z,17Z)-eicosatrienoyl-CoA + 9 CoA + 6 FAD + 9 H2O + 9 NAD+ → 10 acetyl-CoA + 6 FADH2 + 9 H+ + 9 NADH  (mitochondria)
   Genes: HADHB

11805. MAR03431_EXP_9, EC 4.2.1.17, 1.1.1.35, 1.1.1.211, 1.3.8.7, 1.3.8.8, 1.3.8.9, 2.3.1.16
   (11Z,14Z,17Z)-eicosatrienoyl-CoA + 9 CoA + 6 FAD + 9 H2O + 9 NAD+ → 10 acetyl-CoA + 6 FADH2 + 9 H+ + 9 NADH  (mitochondria)
   Genes: HADH

11806. MAR02738_EXP_1, EC 2.3.1.7
   13,16,19-docosatrienoyl-CoA + L-carnitine → 13,16,19-docosatrienoylcarnitine + CoA  (mitochondria)
   Genes: CRAT

11807. (reversible), EC 2.3.1.7
   13,16,19-docosatrienoylcarnitine + CoA → 13,16,19-docosatrienoyl-CoA + L-carnitine  (mitochondria)
   Genes: CRAT

11808. MAR02738_EXP_2, EC 2.3.1.7
   13,16,19-docosatrienoyl-CoA + L-carnitine → 13,16,19-docosatrienoylcarnitine + CoA  (mitochondria)
   Genes: CPT2

11809. (reversible), EC 2.3.1.7
   13,16,19-docosatrienoylcarnitine + CoA → 13,16,19-docosatrienoyl-CoA + L-carnitine  (mitochondria)
   Genes: CPT2

11810. MAR03432_EXP_1, EC 4.2.1.17, 1.1.1.35, 1.1.1.211, 1.3.8.7, 1.3.8.8, 1.3.8.9, 2.3.1.16
   13,16,19-docosatrienoyl-CoA + 10 CoA + 7 FAD + 10 H2O + 10 NAD+ → 11 acetyl-CoA + 7 FADH2 + 10 H+ + 10 NADH  (mitochondria)
   Genes: ACAA1

11811. MAR03432_EXP_10, EC 4.2.1.17, 1.1.1.35, 1.1.1.211, 1.3.8.7, 1.3.8.8, 1.3.8.9, 2.3.1.16
   13,16,19-docosatrienoyl-CoA + 10 CoA + 7 FAD + 10 H2O + 10 NAD+ → 11 acetyl-CoA + 7 FADH2 + 10 H+ + 10 NADH  (mitochondria)
   Genes: ACAA2

11812. MAR03432_EXP_11, EC 4.2.1.17, 1.1.1.35, 1.1.1.211, 1.3.8.7, 1.3.8.8, 1.3.8.9, 2.3.1.16
   13,16,19-docosatrienoyl-CoA + 10 CoA + 7 FAD + 10 H2O + 10 NAD+ → 11 acetyl-CoA + 7 FADH2 + 10 H+ + 10 NADH  (mitochondria)
   Genes: ACAD9

11813. MAR03432_EXP_2, EC 4.2.1.17, 1.1.1.35, 1.1.1.211, 1.3.8.7, 1.3.8.8, 1.3.8.9, 2.3.1.16
   13,16,19-docosatrienoyl-CoA + 10 CoA + 7 FAD + 10 H2O + 10 NAD+ → 11 acetyl-CoA + 7 FADH2 + 10 H+ + 10 NADH  (mitochondria)
   Genes: HSD17B10

11814. MAR03432_EXP_3, EC 4.2.1.17, 1.1.1.35, 1.1.1.211, 1.3.8.7, 1.3.8.8, 1.3.8.9, 2.3.1.16
   13,16,19-docosatrienoyl-CoA + 10 CoA + 7 FAD + 10 H2O + 10 NAD+ → 11 acetyl-CoA + 7 FADH2 + 10 H+ + 10 NADH  (mitochondria)
   Genes: ACADVL

11815. MAR03432_EXP_4, EC 4.2.1.17, 1.1.1.35, 1.1.1.211, 1.3.8.7, 1.3.8.8, 1.3.8.9, 2.3.1.16
   13,16,19-docosatrienoyl-CoA + 10 CoA + 7 FAD + 10 H2O + 10 NAD+ → 11 acetyl-CoA + 7 FADH2 + 10 H+ + 10 NADH  (mitochondria)
   Genes: HADHA

11816. MAR03432_EXP_5, EC 4.2.1.17, 1.1.1.35, 1.1.1.211, 1.3.8.7, 1.3.8.8, 1.3.8.9, 2.3.1.16
   13,16,19-docosatrienoyl-CoA + 10 CoA + 7 FAD + 10 H2O + 10 NAD+ → 11 acetyl-CoA + 7 FADH2 + 10 H+ + 10 NADH  (mitochondria)
   Genes: ACADL

11817. MAR03432_EXP_6, EC 4.2.1.17, 1.1.1.35, 1.1.1.211, 1.3.8.7, 1.3.8.8, 1.3.8.9, 2.3.1.16
   13,16,19-docosatrienoyl-CoA + 10 CoA + 7 FAD + 10 H2O + 10 NAD+ → 11 acetyl-CoA + 7 FADH2 + 10 H+ + 10 NADH  (mitochondria)
   Genes: ACADM

11818. MAR03432_EXP_7, EC 4.2.1.17, 1.1.1.35, 1.1.1.211, 1.3.8.7, 1.3.8.8, 1.3.8.9, 2.3.1.16
   13,16,19-docosatrienoyl-CoA + 10 CoA + 7 FAD + 10 H2O + 10 NAD+ → 11 acetyl-CoA + 7 FADH2 + 10 H+ + 10 NADH  (mitochondria)
   Genes: ECHS1

11819. MAR03432_EXP_8, EC 4.2.1.17, 1.1.1.35, 1.1.1.211, 1.3.8.7, 1.3.8.8, 1.3.8.9, 2.3.1.16
   13,16,19-docosatrienoyl-CoA + 10 CoA + 7 FAD + 10 H2O + 10 NAD+ → 11 acetyl-CoA + 7 FADH2 + 10 H+ + 10 NADH  (mitochondria)
   Genes: HADHB

11820. MAR03432_EXP_9, EC 4.2.1.17, 1.1.1.35, 1.1.1.211, 1.3.8.7, 1.3.8.8, 1.3.8.9, 2.3.1.16
   13,16,19-docosatrienoyl-CoA + 10 CoA + 7 FAD + 10 H2O + 10 NAD+ → 11 acetyl-CoA + 7 FADH2 + 10 H+ + 10 NADH  (mitochondria)
   Genes: HADH

11821. MAR02741_EXP_1, EC 2.3.1.7
   10,13,16,19-docosatetraenoyl-CoA + L-carnitine → 10,13,16,19-docosatetraenoylcarnitine + CoA  (mitochondria)
   Genes: CRAT

11822. (reversible), EC 2.3.1.7
   10,13,16,19-docosatetraenoylcarnitine + CoA → 10,13,16,19-docosatetraenoyl-CoA + L-carnitine  (mitochondria)
   Genes: CRAT

11823. MAR02741_EXP_2, EC 2.3.1.7
   10,13,16,19-docosatetraenoyl-CoA + L-carnitine → 10,13,16,19-docosatetraenoylcarnitine + CoA  (mitochondria)
   Genes: CPT2

11824. (reversible), EC 2.3.1.7
   10,13,16,19-docosatetraenoylcarnitine + CoA → 10,13,16,19-docosatetraenoyl-CoA + L-carnitine  (mitochondria)
   Genes: CPT2

11825. MAR03433_EXP_1, EC 4.2.1.17, 1.1.1.35, 1.1.1.211, 1.3.8.7, 1.3.8.8, 1.3.8.9, 2.3.1.16
   10,13,16,19-docosatetraenoyl-CoA + 10 CoA + 6 FAD + 10 H2O + 10 NAD+ → 11 acetyl-CoA + 6 FADH2 + 10 H+ + 10 NADH  (mitochondria)
   Genes: ACAA1

11826. MAR03433_EXP_10, EC 4.2.1.17, 1.1.1.35, 1.1.1.211, 1.3.8.7, 1.3.8.8, 1.3.8.9, 2.3.1.16
   10,13,16,19-docosatetraenoyl-CoA + 10 CoA + 6 FAD + 10 H2O + 10 NAD+ → 11 acetyl-CoA + 6 FADH2 + 10 H+ + 10 NADH  (mitochondria)
   Genes: ACAA2

11827. MAR03433_EXP_11, EC 4.2.1.17, 1.1.1.35, 1.1.1.211, 1.3.8.7, 1.3.8.8, 1.3.8.9, 2.3.1.16
   10,13,16,19-docosatetraenoyl-CoA + 10 CoA + 6 FAD + 10 H2O + 10 NAD+ → 11 acetyl-CoA + 6 FADH2 + 10 H+ + 10 NADH  (mitochondria)
   Genes: ACAD9

11828. MAR03433_EXP_2, EC 4.2.1.17, 1.1.1.35, 1.1.1.211, 1.3.8.7, 1.3.8.8, 1.3.8.9, 2.3.1.16
   10,13,16,19-docosatetraenoyl-CoA + 10 CoA + 6 FAD + 10 H2O + 10 NAD+ → 11 acetyl-CoA + 6 FADH2 + 10 H+ + 10 NADH  (mitochondria)
   Genes: HSD17B10

11829. MAR03433_EXP_3, EC 4.2.1.17, 1.1.1.35, 1.1.1.211, 1.3.8.7, 1.3.8.8, 1.3.8.9, 2.3.1.16
   10,13,16,19-docosatetraenoyl-CoA + 10 CoA + 6 FAD + 10 H2O + 10 NAD+ → 11 acetyl-CoA + 6 FADH2 + 10 H+ + 10 NADH  (mitochondria)
   Genes: ACADVL

11830. MAR03433_EXP_4, EC 4.2.1.17, 1.1.1.35, 1.1.1.211, 1.3.8.7, 1.3.8.8, 1.3.8.9, 2.3.1.16
   10,13,16,19-docosatetraenoyl-CoA + 10 CoA + 6 FAD + 10 H2O + 10 NAD+ → 11 acetyl-CoA + 6 FADH2 + 10 H+ + 10 NADH  (mitochondria)
   Genes: HADHA

11831. MAR03433_EXP_5, EC 4.2.1.17, 1.1.1.35, 1.1.1.211, 1.3.8.7, 1.3.8.8, 1.3.8.9, 2.3.1.16
   10,13,16,19-docosatetraenoyl-CoA + 10 CoA + 6 FAD + 10 H2O + 10 NAD+ → 11 acetyl-CoA + 6 FADH2 + 10 H+ + 10 NADH  (mitochondria)
   Genes: ACADL

11832. MAR03433_EXP_6, EC 4.2.1.17, 1.1.1.35, 1.1.1.211, 1.3.8.7, 1.3.8.8, 1.3.8.9, 2.3.1.16
   10,13,16,19-docosatetraenoyl-CoA + 10 CoA + 6 FAD + 10 H2O + 10 NAD+ → 11 acetyl-CoA + 6 FADH2 + 10 H+ + 10 NADH  (mitochondria)
   Genes: ACADM

11833. MAR03433_EXP_7, EC 4.2.1.17, 1.1.1.35, 1.1.1.211, 1.3.8.7, 1.3.8.8, 1.3.8.9, 2.3.1.16
   10,13,16,19-docosatetraenoyl-CoA + 10 CoA + 6 FAD + 10 H2O + 10 NAD+ → 11 acetyl-CoA + 6 FADH2 + 10 H+ + 10 NADH  (mitochondria)
   Genes: ECHS1

11834. MAR03433_EXP_8, EC 4.2.1.17, 1.1.1.35, 1.1.1.211, 1.3.8.7, 1.3.8.8, 1.3.8.9, 2.3.1.16
   10,13,16,19-docosatetraenoyl-CoA + 10 CoA + 6 FAD + 10 H2O + 10 NAD+ → 11 acetyl-CoA + 6 FADH2 + 10 H+ + 10 NADH  (mitochondria)
   Genes: HADHB

11835. MAR03433_EXP_9, EC 4.2.1.17, 1.1.1.35, 1.1.1.211, 1.3.8.7, 1.3.8.8, 1.3.8.9, 2.3.1.16
   10,13,16,19-docosatetraenoyl-CoA + 10 CoA + 6 FAD + 10 H2O + 10 NAD+ → 11 acetyl-CoA + 6 FADH2 + 10 H+ + 10 NADH  (mitochondria)
   Genes: HADH

11836. (reversible), EC 2.3.1.7
   gamma-linolenoyl-CoA + L-carnitine → CoA + gamma-linolenoylcarnitine  (mitochondria)
   Genes: CRAT

11837. MAR02750_EXP_1, EC 2.3.1.7
   CoA + gamma-linolenoylcarnitine → gamma-linolenoyl-CoA + L-carnitine  (mitochondria)
   Genes: CRAT

11838. Beta Oxidation of Fatty Acid, EC 4.2.1.74
   5 CoA + gamma-linolenoyl-CoA + 5 H2O + 5 NAD+ + 2 O2 → 5 acetyl-CoA + 5 H+ + 2 H2O2 + 5 NADH + octanoyl-CoA  (mitochondria)
   Genes: ACADM

11839. Beta Oxidation of Fatty Acid, EC 4.2.1.74
   5 CoA + gamma-linolenoyl-CoA + 5 H2O + 5 NAD+ + 2 O2 → 5 acetyl-CoA + 5 H+ + 2 H2O2 + 5 NADH + octanoyl-CoA  (mitochondria)
   Genes: ACADS